The Consensus Genome-Scale Metabolic Model of Yeast (cumbof/muODE): Transport [erm, mm]
Organism: Saccharomyces cerevisiae S288C
30 reactions.

- phosphatidate (1-16:0, 2-16:1) [endoplasmic reticulum membrane] <-> phosphatidate (1-16:0, 2-16:1) [mitochondrial membrane]. phosphatidate (1-16:0, 2-16:1) transport, ER membrane-mitochondrial membrane, no gene assigned.
- phosphatidate (1-16:1, 2-16:1) [endoplasmic reticulum membrane] <-> phosphatidate (1-16:1, 2-16:1) [mitochondrial membrane]. phosphatidate (1-16:1, 2-16:1) transport, ER membrane-mitochondrial membrane, no gene assigned.
- phosphatidate (1-18:0, 2-16:1) [endoplasmic reticulum membrane] <-> phosphatidate (1-18:0, 2-16:1) [mitochondrial membrane]. phosphatidate (1-18:0, 2-16:1) transport, ER membrane-mitochondrial membrane, no gene assigned.
- phosphatidate (1-18:1, 2-16:1) [endoplasmic reticulum membrane] <-> phosphatidate (1-18:1, 2-16:1) [mitochondrial membrane]. phosphatidate (1-18:1, 2-16:1) transport, ER membrane-mitochondrial membrane, no gene assigned.
- phosphatidate (1-16:0, 2-18:1) [endoplasmic reticulum membrane] <-> phosphatidate (1-16:0, 2-18:1) [mitochondrial membrane]. phosphatidate (1-16:0, 2-18:1) transport, ER membrane-mitochondrial membrane, no gene assigned.
- phosphatidate (1-16:1, 2-18:1) [endoplasmic reticulum membrane] <-> phosphatidate (1-16:1, 2-18:1) [mitochondrial membrane]. phosphatidate (1-16:1, 2-18:1) transport, ER membrane-mitochondrial membrane, no gene assigned.
- phosphatidyl-L-serine (1-16:0, 2-16:1) [endoplasmic reticulum membrane] <-> phosphatidyl-L-serine (1-16:0, 2-16:1) [mitochondrial membrane]. phosphatidyl-L-serine (1-16:0, 2-16:1) transport, ER membrane-mitochondrial membrane, no gene assigned.
- phosphatidyl-L-serine (1-16:1, 2-16:1) [endoplasmic reticulum membrane] <-> phosphatidyl-L-serine (1-16:1, 2-16:1) [mitochondrial membrane]. phosphatidyl-L-serine (1-16:1, 2-16:1) transport, ER membrane-mitochondrial membrane, no gene assigned.
- phosphatidyl-L-serine (1-18:0, 2-16:1) [endoplasmic reticulum membrane] <-> phosphatidyl-L-serine (1-18:0, 2-16:1) [mitochondrial membrane]. phosphatidyl-L-serine (1-18:0, 2-16:1) transport, ER membrane-mitochondrial membrane, no gene assigned.
- phosphatidyl-L-serine (1-18:1, 2-16:1) [endoplasmic reticulum membrane] <-> phosphatidyl-L-serine (1-18:1, 2-16:1) [mitochondrial membrane]. phosphatidyl-L-serine (1-18:1, 2-16:1) transport, ER membrane-mitochondrial membrane, no gene assigned.
- phosphatidyl-L-serine (1-16:0, 2-18:1) [endoplasmic reticulum membrane] <-> phosphatidyl-L-serine (1-16:0, 2-18:1) [mitochondrial membrane]. phosphatidyl-L-serine (1-16:0, 2-18:1) transport, ER membrane-mitochondrial membrane, no gene assigned.
- phosphatidyl-L-serine (1-16:1, 2-18:1) [endoplasmic reticulum membrane] <-> phosphatidyl-L-serine (1-16:1, 2-18:1) [mitochondrial membrane]. phosphatidyl-L-serine (1-16:1, 2-18:1) transport, ER membrane-mitochondrial membrane, no gene assigned.
- phosphatidyl-L-serine (1-18:0, 2-18:1) [endoplasmic reticulum membrane] <-> phosphatidyl-L-serine (1-18:0, 2-18:1) [mitochondrial membrane]. phosphatidyl-L-serine (1-18:0, 2-18:1) transport, ER membrane-mitochondrial membrane, no gene assigned.
- phosphatidyl-L-serine (1-18:1, 2-18:1) [endoplasmic reticulum membrane] <-> phosphatidyl-L-serine (1-18:1, 2-18:1) [mitochondrial membrane]. phosphatidyl-L-serine (1-18:1, 2-18:1) transport, ER membrane-mitochondrial membrane, no gene assigned.
- phosphatidylethanolamine (1-16:0, 2-16:1) [mitochondrial membrane] <-> phosphatidylethanolamine (1-16:0, 2-16:1) [endoplasmic reticulum membrane]. phosphatidylethanolamine (1-16:0, 2-16:1) transport, mitochondrial membrane-ER membrane, no gene assigned.
- phosphatidylethanolamine (1-16:1, 2-16:1) [mitochondrial membrane] <-> phosphatidylethanolamine (1-16:1, 2-16:1) [endoplasmic reticulum membrane]. phosphatidylethanolamine (1-16:1, 2-16:1) transport, mitochondrial membrane-ER membrane, no gene assigned.
- phosphatidylethanolamine (1-18:0, 2-16:1) [mitochondrial membrane] <-> phosphatidylethanolamine (1-18:0, 2-16:1) [endoplasmic reticulum membrane]. phosphatidylethanolamine (1-18:0, 2-16:1) transport, mitochondrial membrane-ER membrane, no gene assigned.
- phosphatidylethanolamine (1-18:1, 2-16:1) [mitochondrial membrane] <-> phosphatidylethanolamine (1-18:1, 2-16:1) [endoplasmic reticulum membrane]. phosphatidylethanolamine (1-18:1, 2-16:1) transport, mitochondrial membrane-ER membrane, no gene assigned.
- phosphatidylethanolamine (1-16:0, 2-18:1) [mitochondrial membrane] <-> phosphatidylethanolamine (1-16:0, 2-18:1) [endoplasmic reticulum membrane]. phosphatidylethanolamine (1-16:0, 2-18:1) transport, mitochondrial membrane-ER membrane, no gene assigned.
- phosphatidylethanolamine (1-16:1, 2-18:1) [mitochondrial membrane] <-> phosphatidylethanolamine (1-16:1, 2-18:1) [endoplasmic reticulum membrane]. phosphatidylethanolamine (1-16:1, 2-18:1) transport, mitochondrial membrane-ER membrane, no gene assigned.
- phosphatidylethanolamine (1-18:0, 2-18:1) [mitochondrial membrane] <-> phosphatidylethanolamine (1-18:0, 2-18:1) [endoplasmic reticulum membrane]. phosphatidylethanolamine (1-18:0, 2-18:1) transport, mitochondrial membrane-ER membrane, no gene assigned.
- phosphatidylethanolamine (1-18:1, 2-18:1) [mitochondrial membrane] <-> phosphatidylethanolamine (1-18:1, 2-18:1) [endoplasmic reticulum membrane]. phosphatidylethanolamine (1-18:1, 2-18:1) transport, mitochondrial membrane-ER membrane, no gene assigned.
- phosphatidylcholine (1-16:0, 2-16:1) [endoplasmic reticulum membrane] <-> phosphatidylcholine (1-16:0, 2-16:1) [mitochondrial membrane]. phosphatidylcholine (1-16:0, 2-16:1) transport, ER membrane-mitochondrial membrane, no gene assigned.
- phosphatidylcholine (1-16:1, 2-16:1) [endoplasmic reticulum membrane] <-> phosphatidylcholine (1-16:1, 2-16:1) [mitochondrial membrane]. phosphatidylcholine (1-16:1, 2-16:1) transport, ER membrane-mitochondrial membrane, no gene assigned.
- phosphatidylcholine (1-18:0, 2-16:1) [endoplasmic reticulum membrane] <-> phosphatidylcholine (1-18:0, 2-16:1) [mitochondrial membrane]. phosphatidylcholine (1-18:0, 2-16:1) transport, ER membrane-mitochondrial membrane, no gene assigned.
- phosphatidylcholine (1-18:1, 2-16:1) [endoplasmic reticulum membrane] <-> phosphatidylcholine (1-18:1, 2-16:1) [mitochondrial membrane]. phosphatidylcholine (1-18:1, 2-16:1) transport, ER membrane-mitochondrial membrane, no gene assigned.
- phosphatidylcholine (1-16:0, 2-18:1) [endoplasmic reticulum membrane] <-> phosphatidylcholine (1-16:0, 2-18:1) [mitochondrial membrane]. phosphatidylcholine (1-16:0, 2-18:1) transport, ER membrane-mitochondrial membrane, no gene assigned.
- phosphatidylcholine (1-16:1, 2-18:1) [endoplasmic reticulum membrane] <-> phosphatidylcholine (1-16:1, 2-18:1) [mitochondrial membrane]. phosphatidylcholine (1-16:1, 2-18:1) transport, ER membrane-mitochondrial membrane, no gene assigned.
- phosphatidylcholine (1-18:0, 2-18:1) [endoplasmic reticulum membrane] <-> phosphatidylcholine (1-18:0, 2-18:1) [mitochondrial membrane]. phosphatidylcholine (1-18:0, 2-18:1) transport, ER membrane-mitochondrial membrane, no gene assigned.
- phosphatidylcholine (1-18:1, 2-18:1) [endoplasmic reticulum membrane] <-> phosphatidylcholine (1-18:1, 2-18:1) [mitochondrial membrane]. phosphatidylcholine (1-18:1, 2-18:1) transport, ER membrane-mitochondrial membrane, no gene assigned.